C_difficile_630 (cumbof/muODE): 4-aminobutanoate degradation III
Organism: an organism or community that the file does not name
5 reactions and 2 genes.

reaction | equation | compartment | EC | gene rule | PMID
beta-alanine:2-oxoglutarate aminotransferase | 2-Oxoglutarate + beta-Alanine <=> L-Glutamate + 3-Oxopropanoate | cytosol | 2.6.1.19 | NC_009089_1_2242 | -
4-Aminobutanoate:2-oxoglutarate aminotransferase | 2-Oxoglutarate + GABA <=> L-Glutamate + 4-Oxobutanoate | cytosol | 2.6.1.19 | NC_009089_1_2242 | -
Succinate-semialdehyde:NAD+ oxidoreductase | H2O + NAD + 4-Oxobutanoate => 2 H+ + NADH + Succinate | cytosol | 1.2.1.16 | NC_009089_1_594 | -
Succinate-semialdehyde:NADP+ oxidoreductase | H2O + NADP + 4-Oxobutanoate => 2 H+ + NADPH + Succinate | cytosol | 1.2.1.79 | NC_009089_1_594 | -
4-hydroxybutanoate:NADP+ oxidoreductase | H+ + NADPH + 4-Oxobutanoate => NADP + 4-Hydroxybutanoate | cytosol | 1.2.1.16 | NC_009089_1_594 | -